Valine, leucine and isoleucine degradation in an organism or community that the file does not name
Subsystem of aferrooxidans (SophiaSantos/DesignOptimizationMicrobialCommunities), a genome-scale metabolic model of an organism or community that the file does not name. It holds 13 reactions.
The model file names no subsystems; reactions are grouped by the subsystem or pathway that their identifiers have in BiGG, VMH, KEGG or MetaCyc, so a group may be only a fragment of its pathway.

1. 2-Methylbutanoyl-CoA:(acceptor) oxidoreductase (R03172__cytop)
   FAD + (S)-2-Methylbutanoyl-CoA => 2-Methylbut-2-enoyl-CoA + FADH2  (cytoplasmic)

2. (2S,3S)-3-Hydroxy-2-methylbutanoyl-CoA <=> 2-Methylbut-2-enoyl-CoA + H2O (R04204__cytop)
   (2S,3S)-3-Hydroxy-2-methylbutanoyl-CoA <=> 2-Methylbut-2-enoyl-CoA + H2O  (cytoplasmic)

3. Propanoyl-CoA + Acetyl-CoA <=> CoA + 2-Methylacetoacetyl-CoA (R00927__cytop)
   Propanoyl-CoA + Acetyl-CoA <=> 2-Methylacetoacetyl-CoA + CoA  (cytoplasmic)

4. (2S,3S)-3-Hydroxy-2-methylbutanoyl-CoA + NAD+ <=> 2-Methylacetoacetyl-CoA + NADH + H+ (R04203__cytop)
   (2S,3S)-3-Hydroxy-2-methylbutanoyl-CoA + NAD+ <=> 2-Methylacetoacetyl-CoA + NADH + H+  (cytoplasmic)

5. (R)-Methylmalonyl-CoA <=> Succinyl-CoA (R00833__cytop)
   (R)-Methylmalonyl-CoA <=> Succinyl-CoA  (cytoplasmic)

6. (R)-Methylmalonyl-CoA <=> (S)-Methylmalonyl-CoA (R02765__cytop)
   (R)-Methylmalonyl-CoA <=> (S)-Methylmalonyl-CoA  (cytoplasmic)

7. ATP + Propanoyl-CoA + HCO3- => ADP + Orthophosphate + (S)-Methylmalonyl-CoA (R01859__cytop)
   Propanoyl-CoA + ATP + HCO3- + H+ => ADP + Orthophosphate + (S)-Methylmalonyl-CoA  (cytoplasmic)

8. L-Isoleucine + 2-Oxoglutarate <=> (S)-3-Methyl-2-oxopentanoic acid + L-Glutamate (R02199__cytop)
   L-Isoleucine + 2-Oxoglutarate <=> (S)-3-Methyl-2-oxopentanoic acid + L-Glutamate  (cytoplasmic)

9. (S)-3-Methyl-2-oxopentanoic acid + Thiamin diphosphate <=> 2-Methyl-1-hydroxybutyl-ThPP + CO2 (R07603__cytop)
   Thiamin diphosphate + (S)-3-Methyl-2-oxopentanoic acid <=> 2-Methyl-1-hydroxybutyl-ThPP + CO2  (cytoplasmic)

10. rxn07435 (R07604__cytop)
   Enzyme N6-(lipoyl)lysine + 2-Methyl-1-hydroxybutyl-ThPP <=> Thiamin diphosphate + [Dihydrolipoyllysine-residue (2-methylpropanoyl)transferase] S-(2-methylbutanoyl)dihydrolipoyllysine  (cytoplasmic)

11. (S)-2-methylbutanoyl-CoA:enzyme N6-(dihydrolipoyl)lysine (R03174__cytop)
   (S)-2-Methylbutanoyl-CoA + Enzyme N6-(dihydrolipoyl)lysine <=> CoA + [Dihydrolipoyllysine-residue (2-methylpropanoyl)transferase] S-(2-methylbutanoyl)dihydrolipoyllysine  (cytoplasmic)

12. L-Valine + 2-Oxoglutarate <=> 3-Methyl-2-oxobutanoic acid + L-Glutamate (R01214__cytop)
   L-Valine + 2-Oxoglutarate <=> L-Glutamate + 3-Methyl-2-oxobutanoic acid  (cytoplasmic)

13. L-Leucine + 2-Oxoglutarate <=> 4-Methyl-2-oxopentanoate + L-Glutamate (R01090__cytop)
   L-Leucine + 2-Oxoglutarate <=> 4-Methyl-2-oxopentanoate + L-Glutamate  (cytoplasmic)